Membrane bioenergetics in Bacillus subtilis subsp. subtilis str. 168
Subsystem of Xxh2_transposed_filled_constrained (YahyaFarooqi/AntiGEM), a genome-scale metabolic model of Bacillus subtilis subsp. subtilis str. 168. It holds 3 reactions and 10 genes.
The model file names no subsystems; reactions are grouped by the subsystem or pathway that their identifiers have in BiGG, VMH, KEGG or MetaCyc, so a group may be only a fragment of its pathway.

- 2 Ferricytochrome c C42H50FeN8O6S2 [cytosol] + H+ [cytosol] + Menaquinol 7 [cytosol] => 2 Ferrocytochrome c C42H50FeN8O6S2 [cytosol] + 3 H+ [extracellular space] + Menaquinone 7 [cytosol]. Cytochrome c reductase  menaquinol 7 3 protons, encoded by qcrA and qcrB and qcrC. MetaNetX MNXR138193.
- 2 Ferrocytochrome c C42H50FeN8O6S2 [cytosol] + 6 H+ [cytosol] + 0.5 O2 [cytosol] => 2 Ferricytochrome c C42H50FeN8O6S2 [cytosol] + H2O [cytosol] + 4 H+ [extracellular space]. Cytochrome c oxidase  He   2 (EC 1.9.3.1), encoded by ctaC and ctaD and ctaE and ctaF. MetaNetX MNXR138190.
- H+ + Menaquinone 7 + NADH => Menaquinol 7 + NAD+ in the cytosol. NADH dehydrogenase  Menaquinone 7  no proton, encoded by yutJ or ndh or yumB. Rhea 35562, 35559; MetaNetX MNXR101871.